AGORA2 Campylobacter coli 1417: Glycolysis/gluconeogenesis
Organism: Campylobacter coli 1417
21 reactions and 22 genes.

- Ethanol + NAD+ <=> Acetaldehyde + H+ + NADH in the cytosol. alcohol dehydrogenase (ethanol) (EC 1.1.1.1, 1.1.1.71), encoded by (CCO37_RS08775 or WP_002811475.1) or (CCO37_RS08775 or WP_002811475.1).
- Acetaldehyde + H2O + NAD+ => Acetate + 2 H+ + NADH in the cytosol. Aldehyde Dehydrogenase (Acetaldehyde, NAD) (EC 1.2.1.3, 1.2.1.5), encoded by WP_002810620.1.
- Acetate + ATP + CoA => Acetyl-CoA + AMP + Diphosphate in the cytosol. Acetyl Coenzyme A Synthetase (EC 6.2.1.1), encoded by CCO37_RS04460 or CCO37_RS08710 or WP_002779507.1.
- D-Glycerate 2-phosphate <=> H2O + Phosphoenolpyruvate in the cytosol. Enolase (EC 4.2.1.11), encoded by 887293.3.259_3.peg.
- ADP + H+ + Phosphoenolpyruvate => ATP + Pyruvate in the cytosol. Pyruvate Kinase (EC 2.7.1.40), encoded by 887293.3.362_36.peg.
- L-lactate + NAD+ <=> H+ + NADH + Pyruvate in the cytosol. L-Lactate Dehydrogenase (EC 1.1.1.27), encoded by CCO37_RS06505 or CCO37_RS06505.
- ATP + H2O + Pyruvate => AMP + 2 H+ + Phosphoenolpyruvate + phosphate in the cytosol. phosphoenolpyruvate synthase (EC 2.7.9.2), encoded by CCO37_RS03165.
- D-Fructose 1,6-bisphosphate <=> Dihydroxyacetone phosphate + Glyceraldehyde 3-phosphate in the cytosol. Fructose-Bisphosphate Aldolase (EC 4.1.2.13), encoded by 887293.3.428_5.peg.
- Dihydroxyacetone phosphate <=> Glyceraldehyde 3-phosphate in the cytosol. Triose-Phosphate Isomerase (EC 5.3.1.1), encoded by 887293.3.733_45.peg.
- Glyceraldehyde 3-phosphate + NAD+ + phosphate <=> 3-Phospho-D-glyceroyl phosphate + H+ + NADH in the cytosol. Glyceraldehyde-3-Phosphate Dehydrogenase (EC 1.2.1.12, 1.2.1.59), encoded by 887293.3.735_11.peg.
- 3-Phospho-D-glyceroyl phosphate <=> 2,3-bisphosphonato-D-glycerate(5-) + H+ in the cytosol. Diphosphoglyceromutase (EC 5.4.2.4), encoded by CCO37_RS05420.
- Glyceraldehyde 3-phosphate + NADP+ + phosphate <=> 3-Phospho-D-glyceroyl phosphate + H+ + NADPH in the cytosol. D-Glyceraldehyde-3-phosphate:NADP+ oxidoreductase(phosphorylating) (EC 1.2.1.13, 1.2.1.59), encoded by 887293.3.896_12.peg.
- 3-Phospho-D-glycerate + ATP <=> 3-Phospho-D-glyceroyl phosphate + ADP in the cytosol. Phosphoglycerate Kinase (EC 2.7.2.3), encoded by 887293.3.734_30.peg.
- D-Fructose 1,6-bisphosphate + H2O => D-Fructose 6-phosphate + phosphate in the cytosol. Fructose-Bisphosphatase (EC 3.1.3.11), encoded by 887293.3.815_8.peg.
- beta-D-glucose 6-phosphate <=> D-Fructose 6-phosphate in the cytosol. beta-D-Glucose 6-phosphate ketol-isomerase (EC 5.3.1.9), encoded by CCO37_RS08700 or WP_002781014.1.
- D-Glucose 6-phosphate <=> D-Fructose 6-phosphate in the cytosol. Glucose-6-Phosphate Isomerase (EC 5.3.1.9), encoded by 887293.3.64_27.peg.
- ATP + D-Tagatose 6-phosphate => ADP + H+ + D-Tagatose 1,6-biphosphate in the cytosol. Phosphofructokinase (EC 2.7.1.11), encoded by WP_002806668.1.
- D-Glycerate 2-phosphate <=> 3-Phospho-D-glycerate in the cytosol. Phosphoglycerate Mutase (EC 5.4.2.1, 5.4.2.11, 5.4.2.12), encoded by 887293.3.1760_34.peg.
- D-Glucose 1-phosphate <=> D-Glucose 6-phosphate in the cytosol. Phosphoglucomutase (EC 5.4.2.2, 5.4.2.5, 5.4.2.8), encoded by CCO37_RS05420.
- D-Glucose 6-phosphate <=> beta-D-glucose 6-phosphate in the cytosol. alpha-D-Glucose 6-phosphate ketol-isomerase (EC 5.3.1.9), encoded by CCO37_RS08700 or WP_002781014.1.
- D-Glyceraldehyde + H2O + NAD+ <=> D-glycerate + 2 H+ + NADH in the cytosol. D-Glyceraldehyde:NAD+ Oxidoreductase Ec:1.2.1.3, encoded by WP_002810620.1.